Cardiolipin Biosynthesis CL(15:0/16:0/18:0/19:0) (PW206399)

Organism: Homo sapiens
Category: Metabolic

Summary:
Cardiolipin (CL) is an important component of the inner mitochondrial membrane where it constitutes about 20% of the total lipid composition. It is essential for the optimal function of numerous enzymes that are involved in mitochondrial energy metabolism (Wikipedia). Cardiolipin biosynthesis occurs mainly in the mitochondria, but there also exists an alternative synthesis route for CDP-diacylglycerol that takes place in the endoplasmic reticulum. This second route may supplement this pathway. All membrane-localized enzymes are coloured dark green in the image. First, dihydroxyacetone phosphate (or glycerone phosphate) from glycolysis is used by the cytosolic enzyme glycerol-3-phosphate dehydrogenase [NAD(+)] to synthesize sn-glycerol 3-phosphate. Second, the mitochondrial outer membrane enzyme glycerol-3-phosphate acyltransferase esterifies an acyl-group to the sn-1 position of sn-glycerol 3-phosphate to form 1-acyl-sn-glycerol 3-phosphate (lysophosphatidic acid or LPA). Third, the enzyme 1-acyl-sn-glycerol-3-phosphate acyltransferase converts LPA into phosphatidic acid (PA or 1,2-diacyl-sn-glycerol 3-phosphate) by esterifying an acyl-group to the sn-2 position of the glycerol backbone. PA is then transferred to the inner mitochondrial membrane to continue cardiolipin synthesis. Fourth, magnesium-dependent phosphatidate cytidylyltransferase catalyzes the conversion of PA into CDP-diacylglycerol. Fifth, CDP-diacylglycerol--glycerol-3-phosphate 3-phosphatidyltransferase synthesizes phosphatidylglycerophosphate (PGP). Sixth, phosphatidylglycerophosphatase and protein-tyrosine phosphatase dephosphorylates PGP to form phosphatidylglycerol (PG). Last, cardiolipin synthase catalyzes the synthesis of cardiolipin by transferring a phosphatidyl group from a second CDP-diacylglycerol to PG. It requires a divalent metal cation cofactor.

References:
PMID 16678169, PMID 21173190, PMID 22409430, PMID 18238778, PMID 16460752